Pathway: Mismatch repair - Oryza sativa japonica (Japanese rice) (RAPDB)
KEGG pathway dosa03430
Organism: Oryza sativa japonica (Japanese rice) (RAPDB) (Eukaryotes > Plants > Monocots > Grass family)
Genes are placed on KEGG's reference pathway by orthology. The organism may not use every step.
Class: Genetic Information Processing > Replication and repair

DNA mismatch repair (MMR) is a highly conserved biological pathway that plays a key role in maintaining genomic stability. MMR corrects DNA mismatches generated during DNA replication, thereby preventing mutations from becoming permanent in dividing cells. MMR also suppresses homologous recombination and was recently shown to play a role in DNA damage signaling. Defects in MMR are associated with genome-wide instability, predisposition to certain types of cancer including HNPCC, resistance to certain chemotherapeutic agents, and abnormalities in meiosis and sterility in mammalian systems. The Escherichia coli MMR pathway has been extensively studied and is well characterized. In E. coli, the mismatch-activated MutS-MutL-ATP complex licenses MutH to incise the nearest unmethylated GATC sequence. UvrD and an exonuclease generate a gap. This gap is filled by pol III and DNA ligase. The GATC sites are then methylated by Dam. Several human MMR proteins have been identified based on their homology to E. coli MMR proteins. These include human homologs of MutS and MutL. Although E. coli MutS and MutL proteins are homodimers, human MutS and MutL homologs are heterodimers. The role of hemimethylated dGATC sites as a signal for strand discrimination is not conserved from E. coli to human. Human MMR is presumed to be nick-directed in vivo, and is thought to discriminate daughter and template strands using a strand-specific nick.

[Genes]
Os04g0680700: MutS III domain containing protein [K07456]
Os01g0642900: Single-strand binding protein/Primosomal replication protein n family protein [K03111]
Os02g0592300: Similar to PMS5 protein (HPMS5 protein) (Fragment) [K10858]
Os01g0958900: Similar to MLH1 protein (Fragment) [K08734]
Os01g0180600: Similar to MutS homolog 7 (Fragment) [K08737]
Os04g0682900: Similar to DNA mismatch repair protein MSH3 (AtMsh3) [K08736]
(RAP-DB) Os11g0572100 (Os11g0572100): Similar to DNA ligase (EC 6.5.1.2) [K10754]
